46506.2062 (emmamglass/PATHGENN): Glycerolipid metabolism
Organism: Bacteroides stercoris
5 reactions and 8 genes.
The model file names no subsystems; reactions are grouped by the subsystem or pathway that their identifiers have in BiGG, VMH, KEGG or MetaCyc, so a group may be only a fragment of its pathway.
Identifiers like metl:U737_18120 are KEGG genes, often of other species, which seem to stand in for this genome's matching genes.

1. Phosphatidylglycerol:Membrane-Derived-Oligosaccharide-D-Glucose Glycerophosphotransferase (rxn06850_c), EC 2.7.8.20
   Phosphatidylglycerol + Diglucosyl-diacylglycerol <=> Glycerophosphoglycoglycerolipid + 1,2-Diacyl-sn-glycerol  (cytosol)
   Genes: metl:U737_18120

2. ATP:1,2-diacylglycerol 3-phosphotransferase (rxn06139_c), EC 2.7.1.107
   1,2-Diacyl-sn-glycerol + ATP <=> 1,2-diacyl-sn-glycerol 3-phosphate + ADP + H+  (cytosol)
   Genes: bun:Bun01g_17650 or bun:Bun01g_28510 or bun:Bun01g_27930

3. Acyl-Coa:1,2-Diacyl-Sn-Glycerol O-Acyltransferase (rxn06145_c), EC 2.3.1.20
   Triglyceride + CoA <=> Acyl-CoA + 1,2-Diacyl-sn-glycerol  (cytosol)
   Genes: psuu:Psuf_090640

4. UDPglucose:1,2-diacylglycerol 3-D-glucosyltransferase (rxn06219_c), EC 2.4.1.157, 2.4.1.336
   UDP-glucose + 1,2-Diacyl-sn-glycerol <=> Glcbeta1->3acyl2Gro + UDP  (cytosol)
   Genes: len:LEP3755_30910 or sli:Slin_3861

5. Digalactosyl-diacylglycerol galactohydrolase (rxn15469_c), EC 3.2.1.22
   2,3-Di-O-acyl-1-O-(6-O-alpha-D-galactosyl-beta-D-galactosyl)-D- glycerol + H2O <=> MGDG + alpha-D-Galactose  (cytosol)
   Genes: rdp:RD2015_1133

Genes: bun:Bun01g_17650, bun:Bun01g_28510, bun:Bun01g_27930, metl:U737_18120, psuu:Psuf_090640, rdp:RD2015_1133, len:LEP3755_30910, sli:Slin_3861